eciCHO3595_unblocked (LewisLabUCSD/iCHO3K): Carnitine shuttle
Organism: an organism or community that the file does not name
106 reactions and 6 genes.
The model file names no subsystems; reactions are grouped by the subsystem or pathway that their identifiers have in BiGG, VMH, KEGG or MetaCyc, so a group may be only a fragment of its pathway.

1. carnitine O-palmitoyltransferase (ADRNCPT1)
   adrenyl coenzyme a + l-carnitine <-> CoA + Docosa-4,7,10,13,16-pentaenoyl carnitine  (cytosol)
   Genes: G_100767138 or G_100770034 or G_100762166

2. transport into the mitochondria (carnitine) (ADRNCRNt)
   Docosa-4,7,10,13,16-pentaenoyl carnitine [cytosol] -> Docosa-4,7,10,13,16-pentaenoyl carnitine [mitochondrion]
   Genes: G_100765000

3. carnitine transferase (ADRNCPT2)
   CoA + Docosa-4,7,10,13,16-pentaenoyl carnitine -> l-carnitine + adrenyl coenzyme a  (mitochondrion)
   Genes: G_100766757

4. Carnitine O-Acetyltransferase (TTDCPT2)
   CoA + tetradecanoylcarnitine <-> l-carnitine + tetradecanoyl-coa (n-c14:0coa)  (mitochondrion)
   Genes: G_100762198 or G_100766757

5. carnitine transferase (DCSPTN1CPT2)
   CoA + Docosa-4,7,10,13,16-pentaenoyl carnitine -> l-carnitine + docosa-4,7,10,13,16-pentaenoyl coenzyme a  (mitochondrion)
   Genes: G_100766757

6. carnitine O-palmitoyltransferase (DCSPTN1CPT1)
   docosa-4,7,10,13,16-pentaenoyl coenzyme a + l-carnitine <-> CoA + Docosa-4,7,10,13,16-pentaenoyl carnitine  (cytosol)
   Genes: G_100767138 or G_100770034 or G_100762166

7. carnitine transferase (ARACHCPT1)
   arachidyl coenzyme a + l-carnitine <-> CoA + arachidyl carnitine  (cytosol)
   Genes: G_100767138 or G_100770034 or G_100762166

8. transport into the mitochondria (carnitine) (ARACHCRNt)
   arachidyl carnitine [cytosol] -> arachidyl carnitine [mitochondrion]
   Genes: G_100765000

9. carnitine transferase (ARACHCPT2)
   CoA + arachidyl carnitine -> l-carnitine + arachidyl coenzyme a  (mitochondrion)
   Genes: G_100766757

10. production of Palmitoylcarnitine (C160CPT1), EC 2.3.1.21
   l-carnitine + palmitoyl-coa (n-c16:0coa) <-> CoA + L-Palmitoylcarnitine  (cytosol)
   Genes: G_100767138 or G_100770034 or G_100762166

11. C160 transport into the mitochondria (C160CRNt)
   L-Palmitoylcarnitine [cytosol] -> L-Palmitoylcarnitine [mitochondrion]
   Genes: G_100765000

12. Palmitoyl-CoA:L-carnitine O-palmitoyltransferase Fatty acid metabolism EC:2.3.1.21 (C160CPT2)
   CoA + L-Palmitoylcarnitine -> l-carnitine + palmitoyl-coa (n-c16:0coa)  (mitochondrion)
   Genes: G_100762166 and G_100766757

13. Palmitoyl-CoA:L-carnitine O-palmitoyltransferase Fatty acid metabolism EC:2.3.1.21 (C161CPT1)
   l-carnitine + hexadec-2-enoyl-CoA <-> CoA + Hexadecenoyl carnitine  (cytosol)
   Genes: G_100767138 or G_100770034 or G_100762166

14. C161 transport into the mitochondria (C161CRNt)
   Hexadecenoyl carnitine [cytosol] -> Hexadecenoyl carnitine [mitochondrion]
   Genes: G_100765000

15. transport of Hexadecenoyl-CoA into mitochondrial matrix (C161CPT2)
   CoA + Hexadecenoyl carnitine -> l-carnitine + hexadec-2-enoyl-CoA  (mitochondrion)
   Genes: G_100766757

16. carnitine O-palmitoyltransferase (C161CPT12)
   l-carnitine + trans-hexadec-2-enoyl-coa <-> CoA + trans-hexadec-2-enoyl carnitine  (cytosol)
   Genes: G_100767138 or G_100770034 or G_100762166

17. C161 transport into the mitochondria (C161CRN2t)
   trans-hexadec-2-enoyl carnitine [cytosol] -> trans-hexadec-2-enoyl carnitine [mitochondrion]
   Genes: G_100765000

18. C161 transport into the mitochondria (C161CPT22)
   CoA + trans-hexadec-2-enoyl carnitine -> l-carnitine + trans-hexadec-2-enoyl-coa  (mitochondrion)
   Genes: G_100766757

19. production of stearoylcarnitine (C180CPT1)
   l-carnitine + stearoyl-coa (n-c18:0coa) <-> CoA + stearoylcarnitine  (cytosol)
   Genes: G_100767138 or G_100770034 or G_100762166

20. C180 transport into the mitochondria (C180CRNt)
   stearoylcarnitine [cytosol] -> stearoylcarnitine [mitochondrion]
   Genes: G_100765000

21. carnitine O-stearoyl transferase (C180CPT2)
   CoA + stearoylcarnitine -> l-carnitine + stearoyl-coa (n-c18:0coa)  (mitochondrion)
   Genes: G_100766757

22. transport of Octadecenoyl-CoA into mitochondrial matrix (C181CPT1)
   l-carnitine + octadecenoyl-coa (n-c18:1coa) <-> CoA + octadecenoyl carnitine  (cytosol)
   Genes: G_100767138 or G_100770034 or G_100762166

23. C181 transport into the mitochondria (C181CRNt)
   octadecenoyl carnitine [cytosol] -> octadecenoyl carnitine [mitochondrion]
   Genes: G_100765000

24. transport of Octadecenoyl-CoA into mitochondrial matrix (C181CPT2)
   CoA + octadecenoyl carnitine -> l-carnitine + octadecenoyl-coa (n-c18:1coa)  (mitochondrion)
   Genes: G_100766757

25. carnitine C20:4 transferase (C204CPT1)
   c20:4-coa + l-carnitine <-> CoA + c20:4 carnitine  (cytosol)
   Genes: G_100767138 or G_100770034 or G_100762166

26. arachidonic acid transport into the mitochondria (C204CRNt)
   c20:4 carnitine [cytosol] -> c20:4 carnitine [mitochondrion]
   Genes: G_100765000

27. arachidonic acid transport into the mitochondria (C204CPT2)
   CoA + c20:4 carnitine -> c20:4-coa + l-carnitine  (mitochondrion)
   Genes: G_100766757

28. carnitine C22:6 transferase (C226CPT1)
   cervonyl coenzyme a + l-carnitine <-> CoA + cervonyl carnitine  (cytosol)
   Genes: G_100767138 or G_100770034 or G_100762166

29. C226 transport into the mitochondria (C226CRNt)
   cervonyl carnitine [cytosol] -> cervonyl carnitine [mitochondrion]
   Genes: G_100765000

30. C226 transport into the mitochondria (C226CPT2)
   CoA + cervonyl carnitine -> l-carnitine + cervonyl coenzyme a  (mitochondrion)
   Genes: G_100766757

31. carnitine O-palmitoyltransferase (CLPNDCPT1)
   l-carnitine + clupanodonyl coa <-> CoA + clupanodonyl carnitine  (cytosol)
   Genes: G_100767138 or G_100770034 or G_100762166

32. transport into the mitochondria (carnitine) (CLPNDCRNt)
   clupanodonyl carnitine [cytosol] -> clupanodonyl carnitine [mitochondrion]
   Genes: G_100765000

33. carnitine transferase (CLPNDCPT2)
   CoA + clupanodonyl carnitine -> l-carnitine + clupanodonyl coa  (mitochondrion)
   Genes: G_100766757

34. carnitine O-aceyltransferase, peroxisomal (CSNAT3x)
   l-carnitine + propanoyl-coa <-> CoA + propionyl-carnitine  (peroxisome)
   Genes: G_100762198

35. transport into the cytosol from peroxisome (carnitine) (PCRNtc)
   propionyl-carnitine [peroxisome] -> propionyl-carnitine [cytosol]

36. transport into the mitochondria from cytosol (carnitine) (PCRNtm)
   propionyl-carnitine [cytosol] -> propionyl-carnitine [mitochondrion]
   Genes: G_100765000

37. carnitine O-aceyltransferase, mitochondrial (CSNAT2m)
   CoA + propionyl-carnitine -> propanoyl-coa + l-carnitine  (mitochondrion)
   Genes: G_100762198

38. carnitine O-palmitoyltransferase (DLNLCGCPT1)
   l-carnitine + dihomo-gamma-linolenyl coenzyme a <-> CoA + O-dihomo-gamma-linolenyl-L-carnitine  (cytosol)
   Genes: G_100767138 or G_100770034 or G_100762166

39. transport into the mitochondria (carnitine) (DLNLCGCRNt)
   O-dihomo-gamma-linolenyl-L-carnitine [cytosol] -> O-dihomo-gamma-linolenyl-L-carnitine [mitochondrion]
   Genes: G_100765000

40. carnitine fatty-acyl transferase (Dihomo-gamma-linolenyl carnitine) (DLNLCGCPT2)
   CoA + O-dihomo-gamma-linolenyl-L-carnitine -> l-carnitine + dihomo-gamma-linolenyl coenzyme a  (mitochondrion)
   Genes: G_100766757

41. 2,6 dimethylheptanoyl crn transport (DMHPTCRNt)
   2,6 dimethylheptanoyl carnitine [cytosol] -> 2,6 dimethylheptanoyl carnitine [mitochondrion]
   Genes: G_100765000

42. carnitine fatty-acyl transferase (2,6 dimethylheptanoly carnitine) (DMHPTCRNCPT2)
   CoA + 2,6 dimethylheptanoyl carnitine -> l-carnitine + 2,6 dimethylheptanoyl-coa  (mitochondrion)
   Genes: G_100766757

43. carnitine O-palmitoyltransferase (DMNONCOACRNCPT1)
   l-carnitine + 4,8 dimethylnonanoyl-coa <-> CoA + 4,8 dimethylnonanoyl carnitine  (cytosol)
   Genes: G_100767138 or G_100770034 or G_100762166

44. 4,8 dimethylnonanoyl crn transport (DMNONCRNt)
   4,8 dimethylnonanoyl carnitine [cytosol] -> 4,8 dimethylnonanoyl carnitine [mitochondrion]
   Genes: G_100765000

45. carnitine O-palmitoyltransferase (EICOSTETCPT1)
   l-carnitine + eicosatetranoyl coenzyme a <-> CoA + eicosatetranoyl carnitine  (cytosol)
   Genes: G_100767138 or G_100770034 or G_100762166

46. transport into the mitochondria (carnitine) (EICOSTETCRNt)
   eicosatetranoyl carnitine [cytosol] -> eicosatetranoyl carnitine [mitochondrion]
   Genes: G_100765000

47. carnitine fatty-acyl transferase (eicosatetranoyl carnitine) (EICOSTETCPT2)
   CoA + eicosatetranoyl carnitine -> l-carnitine + eicosatetranoyl coenzyme a  (mitochondrion)
   Genes: G_100766757

48. carnitine O-palmitoyltransferase (ELAIDCPT1)
   l-carnitine + trans-octadec-2-enoyl-coa <-> CoA + elaidic carnitine  (cytosol)
   Genes: G_100767138 or G_100770034 or G_100762166

49. transport into the mitochondria (carnitine) (ELAIDCRNt)
   elaidic carnitine [cytosol] -> elaidic carnitine [mitochondrion]
   Genes: G_100765000

50. carnitine fatty-acyl transferase (elaidic carnitine) (ELAIDCPT2)
   CoA + elaidic carnitine -> l-carnitine + trans-octadec-2-enoyl-coa  (mitochondrion)
   Genes: G_100766757

51. carnitine O-palmitoyltransferase (HEXCCPT1)
   l-carnitine + hexacosanoyl coa n c260coa c47h82n7o17p3s <-> CoA + hexacosanoyl carnitine  (cytosol)
   Genes: G_100767138 or G_100770034 or G_100762166

52. transport into the mitochondria (carnitine) (HEXCCRNt)
   hexacosanoyl carnitine [cytosol] -> hexacosanoyl carnitine [mitochondrion]
   Genes: G_100765000

53. carnitine transferase (HEXCCPT2)
   CoA + hexacosanoyl carnitine -> l-carnitine + hexacosanoyl-coa (n-c26:0coa)  (mitochondrion)
   Genes: G_100766757

54. carnitine fatty-acyl transferase (HPDCACRNCPT1)
   l-carnitine + heptadecanoyl coa <-> CoA + heptadecanoyl carnitine  (cytosol)
   Genes: G_100767138 or G_100770034 or G_100762166

55. heptadecanoate transport into the mitochondria (HPDCACRNt)
   heptadecanoyl carnitine [cytosol] -> heptadecanoyl carnitine [mitochondrion]
   Genes: G_100765000

56. heptadecanoate transport into the mitochondria (HPDCACRNCPT2)
   CoA + heptadecanoyl carnitine -> l-carnitine + heptadecanoyl coa  (mitochondrion)
   Genes: G_100766757

57. carnitine O-palmitoyltransferase (LGNCCPT1)
   l-carnitine + Lignoceroyl coenzyme A <-> CoA + Tetracosanoyl-carnitine  (cytosol)
   Genes: G_100767138 or G_100770034 or G_100762166

58. transport into the mitochondria (carnitine) (LGNCCRNt)
   Tetracosanoyl-carnitine [cytosol] -> Tetracosanoyl-carnitine [mitochondrion]
   Genes: G_100765000

59. transport into the mitochondria (carnitine) (LGNCCPT2)
   CoA + Tetracosanoyl-carnitine -> l-carnitine + Lignoceroyl coenzyme A  (mitochondrion)
   Genes: G_100766757

60. carnitine O-palmitoyltransferase (LNELDCCPT1)
   l-carnitine + 6Z,9Z-octadecadienoyl-CoA <-> CoA + linoelaidyl carnitine  (cytosol)
   Genes: G_100770034 or G_100762166 or G_100767138

61. transport into the mitochondria (carnitine) (LNELDCCRNt)
   linoelaidyl carnitine [cytosol] -> linoelaidyl carnitine [mitochondrion]
   Genes: G_100765000

62. carnitine transferase (LNELDCCPT2)
   CoA + linoelaidyl carnitine -> l-carnitine + 6Z,9Z-octadecadienoyl-CoA  (mitochondrion)
   Genes: G_100766757

63. Palmitoyl-CoA:L-carnitine O-palmitoyltransferase Fatty acid metabolism EC:2.3.1.21 (LNLCCPT1)
   l-carnitine + linoleic coenzyme a <-> CoA + linoleyl carnitine  (cytosol)
   Genes: G_100767138 or G_100770034 or G_100762166

64. transport into the mitochondria (carnitine) (LNLCCRNt)
   linoleyl carnitine [cytosol] -> linoleyl carnitine [mitochondrion]
   Genes: G_100765000

65. carnitine transferase (LNLCCPT2)
   CoA + linoleyl carnitine -> l-carnitine + linoleic coenzyme a  (mitochondrion)
   Genes: G_100766757

66. carnitine O-palmitoyltransferase (LNLNCACPT1)
   l-carnitine + (9Z,12Z,15Z-Octadecatrienoyl) coenzyme A <-> CoA + alpha-linolenyl carnitine  (cytosol)
   Genes: G_100767138 or G_100770034 or G_100762166

67. transport into the mitochondria (carnitine) (LNLNCACRNt)
   alpha-linolenyl carnitine [cytosol] -> alpha-linolenyl carnitine [mitochondrion]
   Genes: G_100765000

68. carnitine transferase (LNLNCACPT2)
   CoA + alpha-linolenyl carnitine -> l-carnitine + (9Z,12Z,15Z-Octadecatrienoyl) coenzyme A  (mitochondrion)
   Genes: G_100766757

69. carnitine O-palmitoyltransferase (LNLNCGCPT1)
   l-carnitine + gamma-linolenoyl-coa <-> CoA + gamma-linolenyl carnitine  (cytosol)
   Genes: G_100767138 or G_100770034 or G_100762166

70. transport into the mitochondria (carnitine) (LNLNCGCRNt)
   gamma-linolenyl carnitine [cytosol] -> gamma-linolenyl carnitine [mitochondrion]
   Genes: G_100765000

71. carnitine transferase (LNLNCGCPT2)
   CoA + gamma-linolenyl carnitine -> l-carnitine + gamma-linolenoyl-coa  (mitochondrion)
   Genes: G_100766757

72. carnitine O-palmitoyltransferase (NRVNCCPT1)
   l-carnitine + nervonyl coenzyme a <-> CoA + nervonyl carnitine; cis-15-tetracosenoyl carnitin 24:1 cis,  (cytosol)
   Genes: G_100767138 or G_100770034 or G_100762166

73. transport into the mitochondria (carnitine) (NRVNCCRNt)
   nervonyl carnitine; cis-15-tetracosenoyl carnitin 24:1 cis, [cytosol] -> nervonyl carnitine; cis-15-tetracosenoyl carnitin 24:1 cis, [mitochondrion]
   Genes: G_100765000

74. carnitine transferase (NRVNCCPT2)
   CoA + nervonyl carnitine; cis-15-tetracosenoyl carnitin 24:1 cis, -> l-carnitine + nervonyl coa; (z)-tetracos-15-enoyl coa  (mitochondrion)
   Genes: G_100766757

75. carnitine fatty-acyl transferase (PTDCACRNCPT1)
   l-carnitine + pentadecanoyl coenzyme a <-> CoA + pendtadenoyl carnitine  (cytosol)
   Genes: G_100762166 or G_100770034 or G_100767138

76. pentadecanoate transport into the mitochondria (PTDCACRNt)
   pendtadenoyl carnitine [cytosol] -> pendtadenoyl carnitine [mitochondrion]
   Genes: G_100765000

77. pentadecanoate transport into the mitochondria (PTDCACRNCPT2)
   CoA + pendtadenoyl carnitine -> l-carnitine + pentadecanoyl coenzyme a  (mitochondrion)
   Genes: G_100766757

78. carnitine fatty-acyl transferase (RTOTAL2CRNCPT1)
   l-carnitine + rtotal2coa c <-> CoA + rtotal2crn  (cytosol)
   Genes: G_100767138 or G_100770034 or G_100762166

79. R group transport into the mitochondria (RTOTAL2CRNt)
   rtotal2crn [cytosol] -> rtotal2crn [mitochondrion]
   Genes: G_100765000

80. R group transport into the mitochondria (RTOTAL2CRNCPT2)
   CoA + rtotal2crn -> l-carnitine + rtotal2coa  (mitochondrion)
   Genes: G_100766757

81. carnitine fatty-acyl transferase (RTOTAL3CRNCPT1)
   l-carnitine + rtotal3coa c <-> CoA + rtotal3crn c  (cytosol)
   Genes: G_100767138 or G_100770034 or G_100762166

82. R group transport into the mitochondria (RTOTAL3CRNt)
   rtotal3crn c [cytosol] -> rtotal3crn c [mitochondrion]
   Genes: G_100765000

83. R group transport into the mitochondria (RTOTAL3CRNCPT2)
   CoA + rtotal3crn c -> l-carnitine + rtotal3coa c  (mitochondrion)
   Genes: G_100766757

84. carnitine fatty-acyl transferase (RTOTALCRNCPT1)
   rtotalcoa c + l-carnitine <-> CoA + rtotalcrn  (cytosol)
   Genes: G_100767138 or G_100770034 or G_100762166

85. R group transport into the mitochondria (RTOTALCRNt)
   rtotalcrn [cytosol] -> rtotalcrn [mitochondrion]
   Genes: G_100765000

86. R group transport into the mitochondria (RTOTALCRNCPT2)
   CoA + rtotalcrn -> l-carnitine + rtotalcoa  (mitochondrion)
   Genes: G_100766757

87. carnitine O-palmitoyltransferase (STRDNCCPT1)
   l-carnitine + stearidonyl coenzyme a <-> CoA + stearidonyl carnitine  (cytosol)
   Genes: G_100767138 or G_100770034 or G_100762166

88. transport into the mitochondria (carnitine) (STRDNCCRNt)
   stearidonyl carnitine [cytosol] -> stearidonyl carnitine [mitochondrion]
   Genes: G_100765000

89. carnitine transferase (STRDNCCPT2)
   CoA + stearidonyl carnitine -> l-carnitine + stearidonyl coenzyme a  (mitochondrion)
   Genes: G_100766757

90. carnitine O-palmitoyltransferase (TETPENT3CPT1)
   l-carnitine + tetracosapentaenoyl coenzyme a, n-3 <-> CoA + tetracosapentaenoyl carnitine 3  (cytosol)
   Genes: G_100767138 or G_100770034 or G_100762166

91. transport into the mitochondria (carnitine) (TETPENT3CRNt)
   tetracosapentaenoyl carnitine 3 [cytosol] -> tetracosapentaenoyl carnitine 3 [mitochondrion]
   Genes: G_100765000

92. carnitine transferase (TETPENT3CPT2)
   CoA + tetracosapentaenoyl carnitine 3 -> l-carnitine + tetracosapentaenoyl coenzyme a, n-3  (mitochondrion)
   Genes: G_100766757

93. carnitine O-palmitoyltransferase (TETPENT6CPT1)
   l-carnitine + tetracosapentaenoyl coenzyme a, n-6 <-> CoA + tetracosapentaenoyl carnitine 6  (cytosol)
   Genes: G_100767138 or G_100770034 or G_100762166

94. transport into the mitochondria (carnitine) (TETPENT6CRNt)
   tetracosapentaenoyl carnitine 6 [cytosol] -> tetracosapentaenoyl carnitine 6 [mitochondrion]
   Genes: G_100765000

95. carnitine transferase (TETPENT6CPT2)
   CoA + tetracosapentaenoyl carnitine 6 -> l-carnitine + tetracosapentaenoyl coenzyme a, n-6  (mitochondrion)
   Genes: G_100766757

96. carnitine O-palmitoyltransferase (TETTET6CPT1)
   l-carnitine + tetracosatetraenoyl coenzyme a <-> CoA + tetracosatetraenoyl carnitine  (cytosol)
   Genes: G_100767138 or G_100770034 or G_100762166

97. transport into the mitochondria (carnitine) (TETTET6CRNt)
   tetracosatetraenoyl carnitine [cytosol] -> tetracosatetraenoyl carnitine [mitochondrion]
   Genes: G_100765000

98. carnitine transferase (TETTET6CPT2)
   CoA + tetracosatetraenoyl carnitine -> l-carnitine + tetracosatetraenoyl coenzyme a  (mitochondrion)
   Genes: G_100766757

99. carnitine O-palmitoyltransferase (TMNDNCCPT1)
   l-carnitine + timnodonyl coenzyme a <-> CoA + O-timnodonyl-L-carnitine  (cytosol)
   Genes: G_100770034 or G_100762166 or G_100767138 or G_100766757

100. transport into the mitochondria (carnitine) (TMNDNCCRNt)
   O-timnodonyl-L-carnitine [cytosol] -> O-timnodonyl-L-carnitine [mitochondrion]
   Genes: G_100765000

101. carnitine transferase (TMNDNCCPT2)
   CoA + O-timnodonyl-L-carnitine -> l-carnitine + timnodonyl coenzyme a  (mitochondrion)
   Genes: G_100766757

102. Production of Myristoylcarnitine (TTDCPT1)
   l-carnitine + tetradecanoyl-coa (n-c14:0coa) <-> CoA + tetradecanoylcarnitine  (cytosol)
   Genes: G_100770034 or G_100762166 or G_100767138 or G_100766757

103. transport into the mitochondria (carnitine) (TTDCRNt)
   tetradecanoylcarnitine [cytosol] -> tetradecanoylcarnitine [mitochondrion]
   Genes: G_100765000

104. C8:0 acylcarnitine transport to mitochondria (C8CRNt)
   octanoyl carnitine [cytosol] -> octanoyl carnitine [mitochondrion]
   Genes: G_100765000

105. carnitine O-acetyltransferase (CSNATr), EC 2.3.1.7
   acetyl-coa + l-carnitine <-> CoA + o acetylcarnitine c9h17no4  (cytosol)
   Genes: G_100762198

106. Malonyl carnitine transport into mitochondria (MALCRNt)
   Malonylcarnitine [cytosol] -> Malonylcarnitine [mitochondrion]
   Genes: G_100765000